# Cardiolipin Biosynthesis CL(a-13:0/16:0/19:0/i-21:0) (SMP0314435)

Organism: Mus musculus
Category: Metabolite Pathway / Metabolic

## Description
Cardiolipin (CL) is an important component of the inner mitochondrial membrane where it constitutes about 20% of the total lipid composition. It is essential for the optimal function of numerous enzymes that are involved in mitochondrial energy metabolism (Wikipedia). Cardiolipin biosynthesis occurs mainly in the mitochondria, but there also exists an alternative synthesis route for CDP-diacylglycerol that takes place in the endoplasmic reticulum. This second route may supplement this pathway. All membrane-localized enzymes are coloured dark green in the image. First, dihydroxyacetone phosphate (or glycerone phosphate) from glycolysis is used by the cytosolic enzyme glycerol-3-phosphate dehydrogenase [NAD(+)] to synthesize sn-glycerol 3-phosphate. Second, the mitochondrial outer membrane enzyme glycerol-3-phosphate acyltransferase esterifies an acyl-group to the sn-1 position of sn-glycerol 3-phosphate to form 1-acyl-sn-glycerol 3-phosphate (lysophosphatidic acid or LPA). Third, the enzyme 1-acyl-sn-glycerol-3-phosphate acyltransferase converts LPA into phosphatidic acid (PA or 1,2-diacyl-sn-glycerol 3-phosphate) by esterifying an acyl-group to the sn-2 position of the glycerol backbone. PA is then transferred to the inner mitochondrial membrane to continue cardiolipin synthesis. Fourth, magnesium-dependent phosphatidate cytidylyltransferase catalyzes the conversion of PA into CDP-diacylglycerol. Fifth, CDP-diacylglycerol--glycerol-3-phosphate 3-phosphatidyltransferase synthesizes phosphatidylglycerophosphate (PGP). Sixth, phosphatidylglycerophosphatase and protein-tyrosine phosphatase dephosphorylates PGP to form phosphatidylglycerol (PG). Last, cardiolipin synthase catalyzes the synthesis of cardiolipin by transferring a phosphatidyl group from a second CDP-diacylglycerol to PG. It requires a divalent metal cation cofactor.

## Reactions among these elements
1. Dihydroxyacetone phosphate + NADH => Glycerol 3-phosphate + NAD; enzyme: Glycerol-3-phosphate dehydrogenase [NAD(+)], cytoplasmic (Gpd1)
2. Anteisotridecanoyl-CoA + Glycerol 3-phosphate => Coenzyme A + LysoPA(a-13:0/0:0); enzyme: Glycerol-3-phosphate acyltransferase

## Proteins
Glycerol-3-phosphate dehydrogenase [NAD(+)], cytoplasmic (Gpd1, P13707); Glycerol-3-phosphate dehydrogenase [NAD(+)], cytoplasmic (Gpd1, Q5DTS5); 1-Acyl-sn-glycerol-3-phosphate acyltransferase epsilon (Agpat5, Q9D1E8); 1-acyl-sn-glycerol-3-phosphate acyltransferase epsilon (Agpat5, Q8CGN6); Phosphatidate cytidylyltransferase 2 (Cds2, Q99L43); Phosphatidate cytidylyltransferase 2 (Cds2, Q6NSU1); CDP-diacylglycerol--glycerol-3-phosphate 3-phosphatidyltransferase, mitochondrial (Pgs1, Q8BHF7); CDP-diacylglycerol--glycerol-3-phosphate 3-phosphatidyltransferase, mitochondrial (Pgs1, Q8R4R7); Phosphatidylglycerophosphatase and protein-tyrosine phosphatase 1 (Ptpmt1, Q66GT5); Phosphatidylglycerophosphatase and protein-tyrosine phosphatase 1 (Ptpmt1, Q9D622); Glycerol-3-phosphate acyltransferase; Cardiolipin synthase

## Genes in the diagram
Gpam, Crls1

## Metabolites
Anteisotridecanoyl-CoA; Coenzyme A; Cytidine monophosphate; Cytidine triphosphate; Dihydroxyacetone phosphate; Glycerol 3-phosphate; Hydrogen Ion; LysoPA(a-13:0/0:0); NAD; NADH; PG(16:0/16:0); Phosphate; Pyrophosphate; Water

## References
PMID 3027100, PMID 3755721, PMID 3015943, PMID 1721057, PMID 16682971, PMID 16141072